Pathway: Biosynthesis of secondary metabolites - Mycoplasma parvum
KEGG pathway mpv01110
Organism: Mycoplasma parvum (Prokaryotes > Bacteria > Mycoplasmatota > Mycoplasma)
Projected from a reference pathway through KEGG orthologs, so not all of it need apply to this organism.
Only part of this genome's gene assignments is listed here.
Class: Pathway map

## Reactions
  L-Glutamate <=> L-Glutamyl-tRNA(Glu). tRNA(Glu) + L-Glutamate + ATP <=> L-Glutamyl-tRNA(Glu) + Diphosphate + AMP (R05578, EC 6.1.1.17). Catalysed by glutamyl-tRNA synthetase: PRV_02560.
  D-Mannose 6-phosphate <=> D-Mannose 1-phosphate (R01818, EC 5.4.2.8). Catalysed by phosphomannomutase: PRV_01120.
  L-Methionine <=> S-Adenosyl-L-methionine. Orthophosphate + Diphosphate + S-Adenosyl-L-methionine <=> ATP + L-Methionine + H2O (R00177, EC 2.5.1.6). Catalysed by S-adenosylmethionine synthetase: PRV_02785.
  Pyruvate <=> Phosphoenolpyruvate. ATP + Pyruvate <=> ADP + Phosphoenolpyruvate (R00200, EC 2.7.1.40). Catalysed by pyruvate kinase: PRV_02125.
  3-Phospho-D-glycerate <=> 3-Phospho-D-glyceroyl phosphate. ATP + 3-Phospho-D-glycerate <=> ADP + 3-Phospho-D-glyceroyl phosphate (R01512, EC 2.7.2.3). Catalysed by phosphoglycerate kinase: PRV_00325.
  2-Phospho-D-glycerate <=> Phosphoenolpyruvate. 2-Phospho-D-glycerate <=> Phosphoenolpyruvate + H2O (R00658, EC 4.2.1.11). Catalysed by enolase 1/2/3: PRV_02135.
  2-Phospho-D-glycerate <=> 3-Phospho-D-glycerate (R01518, EC 5.4.2.12). Catalysed by 2,3-bisphosphoglycerate-independent phosphoglycerate mutase: PRV_02840.
  ATP + Glycerol <=> ADP + sn-Glycerol 3-phosphate (R00847, EC 2.7.1.30). Catalysed by glycerol kinase: PRV_02645.
  Phosphatidate <=> CDP-diacylglycerol. CTP + Phosphatidate <=> Diphosphate + CDP-diacylglycerol (R01799, EC 2.7.7.41). Catalysed by phosphatidate cytidylyltransferase: PRV_01310.
  D-Fructose 6-phosphate <=> D-Fructose 1,6-bisphosphate. ATP + D-Fructose 6-phosphate <=> ADP + D-Fructose 1,6-bisphosphate (R00756, EC 2.7.1.11). Catalysed by 6-phosphofructokinase 1: PRV_02130.
  D-Fructose 1,6-bisphosphate <=> Glycerone phosphate + D-Glyceraldehyde 3-phosphate (R01068, EC 4.1.2.13). Catalysed by fructose-bisphosphate aldolase, class II: PRV_01460.
  D-Glyceraldehyde 3-phosphate <=> Glycerone phosphate (R01015, EC 5.3.1.1). Catalysed by triosephosphate isomerase (TIM): PRV_02845.
  D-Glyceraldehyde 3-phosphate <=> 3-Phospho-D-glyceroyl phosphate. D-Glyceraldehyde 3-phosphate + Orthophosphate + NAD+ <=> 3-Phospho-D-glyceroyl phosphate + NADH + H+ (R01061, EC 1.2.1.12). Catalysed by glyceraldehyde 3-phosphate dehydrogenase (phosphorylating): PRV_00320.
  D-Ribose 5-phosphate <=> 5-Phospho-alpha-D-ribose 1-diphosphate. ATP + D-Ribose 5-phosphate <=> AMP + 5-Phospho-alpha-D-ribose 1-diphosphate (R01049, EC 2.7.6.1). Catalysed by ribose-phosphate pyrophosphokinase: PRV_00080.
  alpha-D-Glucose 6-phosphate <=> beta-D-Glucose 6-phosphate (R02739, EC 5.3.1.9). Catalysed by glucose-6-phosphate isomerase: PRV_00070.
  alpha-D-Glucose 6-phosphate <=> beta-D-Fructose 6-phosphate (R02740, EC 5.3.1.9). Catalysed by glucose-6-phosphate isomerase: PRV_00070.
  alpha-D-Glucose 6-phosphate <=> D-Fructose 6-phosphate (R13199, EC 5.3.1.9). Catalysed by glucose-6-phosphate isomerase: PRV_00070.
  D-Glucose 6-phosphate <=> D-Fructose 6-phosphate (R00771, EC 5.3.1.9). Catalysed by glucose-6-phosphate isomerase: PRV_00070.
  AMP <=> ADP. ATP + AMP <=> 2 ADP (R00127, EC 2.7.4.3). Catalysed by adenylate kinase: PRV_01615.
  IMP <=> Xanthosine 5'-phosphate. IMP + NAD+ + H2O <=> Xanthosine 5'-phosphate + NADH + H+ (R01130, EC 1.1.1.205). Catalysed by IMP dehydrogenase: PRV_01445.
  Xanthosine <=> Xanthine. Xanthosine + Orthophosphate <=> Xanthine + alpha-D-Ribose 1-phosphate (R02297, EC 2.4.2.1). Catalysed by purine-nucleoside phosphorylase: PRV_02835.
  (S)-Lactate <=> Pyruvate. (S)-Lactate + NAD+ <=> Pyruvate + NADH + H+ (R00703, EC 1.1.1.27). Catalysed by L-lactate dehydrogenase: PRV_02585.
  1-(5'-Phosphoribosyl)-5-amino-4-(N-succinocarboxamide)-imidazole <=> 1-(5'-Phosphoribosyl)-5-amino-4-imidazolecarboxamide. 1-(5'-Phosphoribosyl)-5-amino-4-(N-succinocarboxamide)-imidazole <=> Fumarate + 1-(5'-Phosphoribosyl)-5-amino-4-imidazolecarboxamide (R04559, EC 4.3.2.2). Catalysed by adenylosuccinate lyase: PRV_02165.
